Biotin metabolism in Acinetobacter haemolyticus CIP 64 3
Subsystem of AGORA2 Acinetobacter haemolyticus CIP 64 3, a genome-scale metabolic model of Acinetobacter haemolyticus CIP 64 3, version 2.01. It holds 15 reactions and 7 genes.

- L-alanine + proton + Pimeloyl-CoA ⇌ 8-Amino-7-oxononanoate + Carbon dioxide + Coenzyme A in the cytosol. 8-amino-7-oxononanoate synthase (EC 2.3.1.47), no gene assigned. MetaNetX MNXR733.
- 8-Amino-7-oxononanoate + S-Adenosyl-L-methionine ⇌ S-Adenosyl-4-methylthio-2-oxobutanoate + 7,8-Diaminononanoate in the cytosol. adenosylmethionine-8-amino-7-oxononanoate transaminase (EC 2.6.1.62), encoded by 1217659.3.1620.peg. MetaNetX MNXR700.
- ATP + Carbon dioxide + 7,8-Diaminononanoate → ADP + Dethiobiotin + 3 proton + hydrogenphosphate in the cytosol. dethiobiotin synthase (EC 6.3.3.3), encoded by 1217659.3.1623.peg. MetaNetX MNXR1455.
- S-Adenosyl-L-methionine + Dethiobiotin + Sulfur → Biotin + 5-Deoxyadenosine + proton + L-methionine in the cytosol. Biotin synthase (EC 2.8.1.6), encoded by 1217659.3.1376.peg. MetaNetX MNXR81823.
- Holocarboxylase (biotin covalent bound to Lys residue of apoC) + ATP + Bicarbonate → ADP + Carboxybiotin-carboxyl-carrier protein + proton + hydrogenphosphate in the cytosol. biotin-carboxyl-carrier-protein:carbon-dioxide ligase (ADP-forming), encoded by unknown genes and F927_RS01765 and F927_RS01770) or WP_005086096.1.
- S-Adenosyl-L-methionine + Malonyl-CoA → S-Adenosyl-L-homocysteine + Malonyl-CoA methyl ester in the cytosol. Malonyl-CoA methyltransferase BioC (EC 2.1.1.197), no gene assigned.
- proton + Malonyl-[acyl-carrier protein] + Malonyl-CoA methyl ester → 3-ketoglutaryl-ACP methyl ester + Carbon dioxide + Coenzyme A in the cytosol. Malonyl-CoA condensation catalyzed by FabH, no gene assigned.
- 3-ketoglutaryl-ACP methyl ester + proton + Nicotinamide adenine dinucleotide phosphate - reduced → 3-hydroxyglutaryl-ACP methyl ester + Nicotinamide adenine dinucleotide phosphate in the cytosol. 3-ketoacyl-ACP-reductase (FabG), no gene assigned.
- 3-hydroxyglutaryl-ACP methyl ester → Enoylglutaryl-ACP methyl ester + Water in the cytosol. 3-hydroxyacyl-ACP-dehydratase (FabZ), no gene assigned.
- Enoylglutaryl-ACP methyl ester + proton + Nicotinamide adenine dinucleotide phosphate - reduced → Glutaryl-ACP methyl ester + Nicotinamide adenine dinucleotide phosphate in the cytosol. Enoyl-ACP-reductase (FabI), no gene assigned.
- Glutaryl-ACP methyl ester + proton + Malonyl-[acyl-carrier protein] → 3-ketopimeloyl-ACP methyl ester + acyl carrier protein + Carbon dioxide in the cytosol. Glutaryl-ACP condensation catalyzed by FabB or FabF, no gene assigned.
- 3-ketopimeloyl-ACP methyl ester + proton + Nicotinamide adenine dinucleotide phosphate - reduced → 3-hydroxypimeloyl-ACP methyl ester + Nicotinamide adenine dinucleotide phosphate in the cytosol. 3-ketoacyl-ACP-reductase (FabG), no gene assigned.
- 3-hydroxypimeloyl-ACP methyl ester → Enoylpimeloyl-ACP methyl ester + Water in the cytosol. 3-hydroxyacyl-ACP-dehydratase (FabZ), no gene assigned.
- Enoylpimeloyl-ACP methyl ester + proton + Nicotinamide adenine dinucleotide phosphate - reduced → Nicotinamide adenine dinucleotide phosphate + Pimeloyl-ACP methyl ester in the cytosol. Enoyl-ACP-reductase (FabI), no gene assigned.
- Water + Pimeloyl-ACP methyl ester → proton + methanol + Pimeloyl-ACP in the cytosol. Cleavage of ester from pimeloyl-ACP methyl ester (BioH) (EC 3.1.1.85), encoded by 1217659.3.1619_4.peg.